Metabolite Repair in an organism or community that the file does not name
Subsystem of SRR9205724.asm1 (Gibbons-Lab/2021_microbiome_course_data), a genome-scale metabolic model of an organism or community that the file does not name. It holds 8 reactions and 2 genes.
The model file names no subsystems; reactions are grouped by the subsystem or pathway that their identifiers have in BiGG, VMH, KEGG or MetaCyc, so a group may be only a fragment of its pathway.

reaction | equation | compartment | EC | gene rule | PMID
NADHHR: NADH hydratase | H2O + Nicotinamide adenine dinucleotide - reduced => (R)-NADHX | cytosol | - | k141_124_74 (can also be spontaneous) | -
NADHXE: NADHX epimerase | Adenosine 5'-(3-{5-[(2S)-5-carbamoyl-2-hydroxy-3,4-dihydropyridin-1-yl]-5-deoxy-?-D-ribofuranosyl} dihydrogen diphosphate) <=> (R)-NADHX | cytosol | - | k141_77_144 | -
NADHHS: NADH hydratase | H2O + Nicotinamide adenine dinucleotide - reduced => Adenosine 5'-(3-{5-[(2S)-5-carbamoyl-2-hydroxy-3,4-dihydropyridin-1-yl]-5-deoxy-?-D-ribofuranosyl} dihydrogen diphosphate) | cytosol | - | k141_124_74 (can also be spontaneous) | -
NADHXD: NADHX dehydratase | ADP + Adenosine 5'-(3-{5-[(2S)-5-carbamoyl-2-hydroxy-3,4-dihydropyridin-1-yl]-5-deoxy-?-D-ribofuranosyl} dihydrogen diphosphate) => AMP + H+ + Nicotinamide adenine dinucleotide - reduced + Phosphate | cytosol | - | k141_77_144 | -
NADPHHR: NADPH hydratase | H2O + Nicotinamide adenine dinucleotide phosphate - reduced => (R)-NADPHX | cytosol | - | k141_124_74 (can also be spontaneous) | -
NADPHXE: NADPHX epimerase | (R)-NADPHX <=> (S)-NADPHX | cytosol | - | k141_77_144 | -
NADPHXD: NADPHX dehydratase | ADP + (S)-NADPHX => AMP + H+ + Nicotinamide adenine dinucleotide phosphate - reduced + Phosphate | cytosol | - | k141_77_144 | -
NADPHHS: NADPH hydratase | H2O + Nicotinamide adenine dinucleotide phosphate - reduced => (S)-NADPHX | cytosol | - | k141_124_74 (can also be spontaneous) | -